One subsystem of AGORA2 Klebsiella pneumoniae subsp pneumoniae KPNIH16, a genome-scale metabolic model of Klebsiella pneumoniae subsp pneumoniae KPNIH16, version 2.01: 84 reactions and 70 genes.
Reactions are grouped by the subsystem they have in other AGORA2 strains.

- 2,3-cyclic UMP(1-) + H2O => 3-UMP(2-) + H+ in the cytoplasm. 2,3-Cyclic UMP 3-nucleotidohydrolase (EC 3.1.4.16), encoded by WP_002886704.1 or KPNIH16_RS12140.
- 2,3-Cyclic CMP + H2O => 3-cmp + H+ in the cytoplasm. 2,3-Cyclic CMP 3-nucleotidohydrolase (EC 3.1.4.16), encoded by WP_002886704.1 or KPNIH16_RS12140.
- 2,3-Cyclic AMP + H2O => 3-AMP(2-) + H+ in the cytoplasm. 2,3-Cyclic AMP 3-nucleotidohydrolase (EC 3.1.4.16), encoded by KPNIH16_RS12140 or WP_002886704.1.
- 2,3-Cyclic GMP + H2O => 3-GMP + H+ in the cytoplasm. 2,3-Cyclic GMP 3-nucleotidohydrolase (EC 3.1.4.16), encoded by WP_002886704.1 or KPNIH16_RS12140.
- AMP + ATP <=> 2 ADP in the cytoplasm. Adenylate Kinase (EC 2.7.4.3), encoded by 1128950.3.766_17.peg.
- AMP + triphosphate(5-) <=> ADP + Diphosphate in the cytoplasm. adenylate kinase (Inorganic triphosphate) (EC 2.7.4.3), encoded by WP_004151218.1 or WP_002892184.1 or KPNIH16_RS23865.
- AMP + GTP <=> ADP + GDP in the cytoplasm. Adentylate Kinase (GTP) (EC 2.7.4.10, 2.7.4.4), encoded by 1128950.3.766_17.peg.
- ATP => 3,5-cyclic AMP(1-) + Diphosphate in the cytoplasm. Adenylate Cyclase (EC 4.6.1.1), encoded by WP_002883383.1 or KPNIH16_RS06050 or WP_002883383.1 or KPNIH16_RS06050.
- 3,5-cyclic AMP(1-) + H2O => AMP + H+ in the cytoplasm. 3, 5-Cyclic-Nucleotide Phosphodiesterase (EC 3.1.4.17, 3.1.4.53), encoded by KPNIH16_RS24745 or KPNIH16_RS04075.
- ADPribose + H2O => AMP + 2 H+ + alpha-D-Ribose 5-phosphate in the cytoplasm. ADPribose Diphosphatase (EC 3.6.1.13), encoded by WP_002922970.1.
- AMP + H2O => Adenine + alpha-D-Ribose 5-phosphate in the cytoplasm. AMP nucleosidase (EC 3.2.2.4), encoded by WP_004148975.1 or KPNIH16_RS16120.
- Adenine + H2O + H+ => Hypoxanthine + Ammonium in the cytoplasm. adenine deaminase (EC 3.5.4.2), encoded by WP_002912741.1 or KPNIH16_RS27340.
- Adenosine + phosphate <=> Adenine + alpha-D-Ribose 1-phosphate in the cytoplasm. Purine-Nucleoside Phosphorylase (Adenosine) (EC 2.4.2.1), encoded by KPNIH16_RS20440 or WP_002887789.1.
- phosphate + xanthosine <=> alpha-D-Ribose 1-phosphate + Xanthine in the cytoplasm. Purine-Nucleoside Phosphorylase (Xanthosine) (EC 2.4.2.-, 2.4.2.1), encoded by KPNIH16_RS20440 or WP_002887789.1.
- P(1),P(4)-bis(5-adenosyl) tetraphosphate(4-) + H2O => 2 ADP + 2 H+ in the cytoplasm. Ap4A hydrolase (EC 3.6.1.41), encoded by KPNIH16_RS20750.
- H2O + adenosine 3,5-bismonophosphate(4-) => AMP + phosphate in the cytoplasm. 3, 5-Bisphosphate Nucleotidase (EC 3.1.3.7, 3.1.3.97), encoded by KPNIH16_RS12145.
- 3,5-Cyclic nucleotide + H2O <=> Nucleoside 5-phosphate in the cytoplasm. 3,5-Cyclic-nucleotide 5-nucleotidohydrolase, encoded by KPNIH16_RS24745 or KPNIH16_RS04075.
- ATP + Cytidine => ADP + CMP + H+ in the cytoplasm. ATPcytidine 5-Phosphotransferase (EC 2.7.1.213, 2.7.1.48), encoded by KPNIH16_RS27515 or WP_002912442.1 or WP_004151082.1 or KPNIH16_RS19765.
- Cytidine + GTP => CMP + GDP + H+ in the cytoplasm. cytidine kinase (GTP) (EC 2.7.1.213, 2.7.1.48), encoded by KPNIH16_RS27515 or WP_002912442.1 or KPNIH16_RS19765 or WP_004151082.1.
- ATP + CMP <=> ADP + CDP in the cytoplasm. Cytidylate Kinase (CMP) (EC 2.7.4.14, 2.7.4.25), encoded by WP_002898160.1 or KPNIH16_RS13630.
- AMP + CTP <=> ADP + CDP in the cytoplasm. adenylate kinase (CTP), encoded by 1128950.3.766_17.peg.
- ATP + CDP <=> ADP + CTP in the cytoplasm. Nucleoside-Diphosphate Kinase (ATP:CDP) (EC 2.7.4.6), encoded by KPNIH16_RS07295 or WP_004144312.1.
- CTP + H2O + H+ => Ammonium + UTP in the cytoplasm. dCTP deaminase (EC 3.5.4.13), encoded by KPNIH16_RS27520 or WP_004151145.1.
- ATP + Ammonium + UTP => ADP + CTP + 2 H+ + phosphate in the cytoplasm. CTP Synthase (NH3) (EC 6.3.4.2), encoded by KPNIH16_RS09995 or KPNIH16_RS19605 or WP_004144895.1 or KPNIH16_RS25420.
- CTP + Reduced thioredoxin => dCTP + H2O + Oxidized thioredoxin in the cytoplasm. ribonucleoside-triphosphate reductase (CTP) (EC 1.17.4.2), encoded by KPNIH16_RS12320.
- AMP + dCTP <=> ADP + dCDP in the cytoplasm. adenylate kinase (dCTP), encoded by 1128950.3.766_17.peg.
- ATP + dCMP <=> ADP + dCDP in the cytoplasm. Cytidylate Kinase (dCMP) (EC 2.7.4.13, 2.7.4.14, 2.7.4.25), encoded by WP_002898160.1 or KPNIH16_RS13630.
- ATP + dCDP <=> ADP + dCTP in the cytoplasm. Nucleoside-Diphosphate Kinase (ATP:dCDP) (EC 2.7.4.6), encoded by KPNIH16_RS07295 or WP_004144312.1.
- dCTP + H2O + H+ => dUTP + Ammonium in the cytoplasm. dCTP deaminase (EC 3.5.4.13), encoded by WP_004151145.1 or KPNIH16_RS27520.
- AMP + dUTP <=> ADP + dUDP in the cytoplasm. adenylate kinase (dUTP), encoded by 1128950.3.766_17.peg.
- ATP + dUDP <=> ADP + dUTP in the cytoplasm. Nucleoside-Diphosphate Kinase (ATP:dUDP) (EC 2.7.4.6), encoded by KPNIH16_RS07295 or WP_004144312.1.
- ATP + dUMP <=> ADP + dUDP in the cytoplasm. ATP:dUMP Phosphotransferase (EC 3.2.1.18), encoded by KPNIH16_RS07195 or KPNIH16_RS11045 or WP_002922664.1.
- Cytidine + UTP => CMP + H+ + UDP in the cytoplasm. UTPcytidine 5-phosphotransferase (EC 2.7.1.48), encoded by KPNIH16_RS27515 or WP_002912442.1 or WP_004151082.1 or KPNIH16_RS19765.
- ATP + UDP <=> ADP + UTP in the cytoplasm. Nucleoside-Diphosphate Kinase (ATP:UDP) (EC 2.7.4.6), encoded by 1128950.3.4172_16.peg.
- Reduced thioredoxin + UTP => dUTP + H2O + Oxidized thioredoxin in the cytoplasm. ribonucleoside-triphosphate reductase (UTP) (EC 1.17.4.2), encoded by KPNIH16_RS12320.
- AMP + UTP <=> ADP + UDP in the cytoplasm. Uridine triphosphate:AMP phosphotransferase (EC 2.7.4.10), encoded by 1128950.3.766_17.peg.
- CDP + Reduced thioredoxin => dCDP + H2O + Oxidized thioredoxin in the cytoplasm. Ribonucleoside-Diphosphate Reductase (CDP) (EC 1.17.4.1), encoded by KPNIH16_RS26905 or (KPNIH16_RS19030 and KPNIH16_RS19020 and KPNIH16_RS19025) or KPNIH16_RS26910.
- ATP + dGMP <=> ADP + dGDP in the cytoplasm. Deoxyguanylate Kinase (dGMP:ATP) (EC 2.7.4.12, 2.7.4.13, 2.7.4.8), encoded by KPNIH16_RS07195 or KPNIH16_RS11045 or WP_002922664.1 or KPNIH16_RS07195 or KPNIH16_RS11045 or WP_002922664.1.
- AMP + dGTP <=> ADP + dGDP in the cytoplasm. adenylate kinase (dGTP), encoded by 1128950.3.766_17.peg.
- ATP + dGDP <=> ADP + dGTP in the cytoplasm. Nucleoside-Diphosphate Kinase (ATP:dGDP) (EC 2.7.4.6), encoded by KPNIH16_RS07295 or WP_004144312.1.
- ATP + Deoxyuridine => ADP + dUMP + H+ in the cytoplasm. Deoxyuridine Kinase (ATP:Deoxyuridine) (EC 2.7.1.145, 2.7.1.21), encoded by KPNIH16_RS15075 or WP_002910100.1 or WP_002915158.1.
- dUMP + 5,10-Methylenetetrahydrofolate => 7,8-Dihydrofolate + dTMP in the cytoplasm. Thymidylate Synthase (EC 2.1.1.45), encoded by 1128950.3.1834_20.peg.
- ATP + dTMP => ADP + dTDP in the cytoplasm. DTMP Kinase (EC 2.7.4.12, 2.7.4.13, 2.7.4.9), encoded by WP_002900674.1 or KPNIH16_RS10340.
- AMP + dTTP <=> ADP + dTDP in the cytoplasm. adenylate kinase (dTTP), encoded by 1128950.3.766_17.peg.
- ATP + dTDP <=> ADP + dTTP in the cytoplasm. Nucleoside-Diphosphate Kinase (ATP:dTDP) (EC 2.7.4.6), encoded by KPNIH16_RS07295 or WP_004144312.1.
- Deoxyuridine + phosphate <=> 2-Deoxy-D-ribose 1-phosphate + uracil in the cytoplasm. Deoxyuridine Phosphorylase (EC 2.4.2.1, 2.4.2.2, 2.4.2.3, 2.4.2.4), encoded by KPNIH16_RS20440 or WP_002887789.1.
- Guanosine 3-diphosphate 5-triphosphate + H2O => H+ + phosphate + Guanosine 3,5-bis(diphosphate) in the cytoplasm. guanosine-5-triphosphate,3-diphosphate diphosphatase (EC 3.6.1.40), encoded by KPNIH16_RS06180 or WP_002883220.1.
- H2O + Guanosine 3,5-bis(diphosphate) => GDP + Diphosphate in the cytoplasm. guanosine-3,5-bis(diphosphate) 3-diphosphatase (EC 3.1.7.2), encoded by KPNIH16_RS07185 or KPNIH16_RS19615.
- H2O + Inosine => Hypoxanthine + D-ribose in the cytoplasm. Inosine hydrolase (EC 3.2.2.8), encoded by KPNIH16_RS20640 or KPNIH16_RS12855.
- ATP + GDP <=> ADP + GTP in the cytoplasm. Nucleoside-Diphosphate Kinase (ATP:GDP) (EC 2.7.4.6), encoded by KPNIH16_RS07295 or WP_004144312.1.
- ATP + dIDP <=> ADP + dITP(4-) in the cytoplasm. Nucleoside-Diphosphate Kinase (ATP:DIDP) (EC 2.7.4.6), encoded by WP_004144312.1.
- ATP + Nucleoside phosphate <=> ADP + Nucleoside diphosphate in the cytoplasm. ATP:nucleoside-phosphate phosphotransferase, encoded by KPNIH16_RS11045 or KPNIH16_RS07195 or WP_002922664.1.
- dAMP(2-) + H2O => 2-deoxyadenosine + phosphate in the cytoplasm. 5-Nucleotidase (dAMP) (EC 3.1.3.5, 3.1.3.89), encoded by KPNIH16_RS09390 or KPNIH16_RS23890.
- 2-deoxyadenosine + H2O + H+ => Deoxyinosine + Ammonium in the cytoplasm. Deoxyadenosine Deaminase (EC 3.5.4.4), encoded by WP_004151209.1 or KPNIH16_RS13100.
- AMP + H2O => Adenosine + phosphate in the cytoplasm. 5-Nucleotidase (AMP) (EC 3.1.3.5), encoded by KPNIH16_RS09390 or KPNIH16_RS23890.
- Adenosine + ATP => ADP + AMP + H+ in the cytoplasm. Adenosine Kinase (EC 2.7.1.20, 2.7.1.74), encoded by WP_002888649.1 or KPNIH16_RS21050.
- dGMP + H2O => Deoxyguanosine + phosphate in the cytoplasm. 5-Nucleotidase (dGMP) (EC 3.1.3.5, 3.1.3.89), encoded by KPNIH16_RS09390 or KPNIH16_RS23890.
- 3,5-cyclic GMP(1-) + H2O => GMP + H+ in the cytoplasm. 3, 5-Cyclic-Nucleotide Phosphodiesterase (EC 3.1.4.17, 3.1.4.35), encoded by KPNIH16_RS24745 or KPNIH16_RS04075.
- ATP + GMP <=> ADP + GDP in the cytoplasm. Guanylate Kinase (GMP:ATP) (EC 2.7.4.8), encoded by KPNIH16_RS07195 or KPNIH16_RS11045 or WP_002922664.1 or WP_002922664.1 or KPNIH16_RS11045 or KPNIH16_RS07195.
- dATP + GMP <=> dADP + GDP in the cytoplasm. guanylate kinase (GMPdATP) (EC 2.7.4.8), encoded by WP_002922664.1 or KPNIH16_RS11045 or KPNIH16_RS07195.
- AMP + dATP <=> ADP + dADP in the cytoplasm. adenylate kinase (dATP), encoded by 1128950.3.766_17.peg.
- ATP + dADP <=> ADP + dATP in the cytoplasm. Nucleoside-Diphosphate Kinase (ATP:dADP) (EC 2.7.4.6), encoded by KPNIH16_RS07295 or WP_004144312.1.
- ATP + dAMP(2-) <=> ADP + dADP in the cytoplasm. ATP:AMP Phosphotransferase Ec:2.7.4.11, encoded by WP_002892184.1 or KPNIH16_RS23865 or WP_004151218.1.
- GMP + 2 H+ + NADPH => IMP + NADP+ + Ammonium in the cytoplasm. GMP Reductase (EC 1.7.1.7), encoded by 1128950.3.1337.peg.
- L-aspartate + GTP + IMP => N6-(1,2-Dicarboxyethyl)-AMP + GDP + 2 H+ + phosphate in the cytoplasm. Adenylosuccinate Synthase (EC 6.3.4.4), encoded by 1128950.3.3215.peg.
- H2O + IMP + NAD+ => H+ + NADH + Xanthosine 5-phosphate in the cytoplasm. IMP Dehydrogenase (EC 1.1.1.205), encoded by 1128950.3.4184_19.peg.
- ATP + L-glutamine + H2O + Xanthosine 5-phosphate => AMP + L-glutamate + GMP + 2 H+ + Diphosphate in the cytoplasm. GMP Synthase (EC 6.3.5.2), encoded by 1128950.3.4183_17.peg.
- GMP + H2O => Guanosine + phosphate in the cytoplasm. 5-Nucleotidase (GMP) (EC 3.1.3.5), encoded by KPNIH16_RS23890 or KPNIH16_RS09390.
- Guanosine + H2O => Guanine + D-ribose in the cytoplasm. Guanosine ribohydrolase (EC 3.2.2.1), encoded by KPNIH16_RS12855 or KPNIH16_RS20640.
- ATP + Guanosine => ADP + GMP + H+ in the cytoplasm. guanosine kinase (EC 2.7.1.73), encoded by KPNIH16_RS23875.
- Guanosine + H2O + H+ <=> Ammonium + xanthosine in the cytoplasm. Guanosine Aminohydrolase (EC 3.5.4.15), encoded by KPNIH16_RS01805.
- H2O + xanthosine => D-ribose + Xanthine in the cytoplasm. Xanthosine hydrolase (EC 3.2.2.8), encoded by KPNIH16_RS12855 or KPNIH16_RS20640.
- H2O + Xanthosine 5-phosphate => phosphate + xanthosine in the cytoplasm. 5-Nucleotidase (XMP) (EC 3.1.3.5), encoded by KPNIH16_RS23890 or KPNIH16_RS09390.
- ADP + Reduced thioredoxin => dADP + H2O + Oxidized thioredoxin in the cytoplasm. Ribonucleoside-Diphosphate Reductase (ADP) (EC 1.17.4.1), encoded by KPNIH16_RS26905 or (KPNIH16_RS19025 and KPNIH16_RS19020 and KPNIH16_RS19030) or KPNIH16_RS26910.
- GDP + Reduced thioredoxin => dGDP + H2O + Oxidized thioredoxin in the cytoplasm. Ribonucleoside-Diphosphate Reductase (GDP) (EC 1.17.4.1), encoded by KPNIH16_RS26905 or (KPNIH16_RS19020 and KPNIH16_RS19025 and KPNIH16_RS19030) or KPNIH16_RS26910.
- Reduced thioredoxin + UDP => dUDP + H2O + Oxidized thioredoxin in the cytoplasm. Ribonucleoside-Diphosphate Reductase (UDP) (EC 1.17.4.1), encoded by KPNIH16_RS26905 or (KPNIH16_RS19020 and KPNIH16_RS19025 and KPNIH16_RS19030) or KPNIH16_RS26910.
- ATP + Reduced thioredoxin => dATP + H2O + Oxidized thioredoxin in the cytoplasm. ribonucleoside-triphosphate reductase (ATP) (EC 1.17.4.2), encoded by KPNIH16_RS12320.
- GTP + Reduced thioredoxin => dGTP + H2O + Oxidized thioredoxin in the cytoplasm. ribonucleoside-triphosphate reductase (GTP) (EC 1.17.4.2), encoded by KPNIH16_RS12320.
- ATP + H+ + sulfate => 5-adenylyl sulfate(2-) + Diphosphate in the cytoplasm. Sulfate Adenylyltransferase (EC 2.7.7.4), encoded by 1128950.3.1643_10.peg or 1128950.3.1644_9.peg.
- 5-adenylyl sulfate(2-) + ATP => ADP + H+ + Phosphoadenosine phosphosulfate in the cytoplasm. Adenylyl-Sulfate Kinase (EC 2.7.1.25), encoded by 1128950.3.1645.peg.
- ATP + Thymidine => ADP + dTMP + H+ in the cytoplasm. Thymidine Kinase (ATP:Thymidine) (EC 2.7.1.145, 2.7.1.21), encoded by WP_002910100.1 or KPNIH16_RS15075 or WP_002915158.1.
- ATP + UMP <=> ADP + UDP in the cytoplasm. UMP Kinase (EC 2.7.4.14, 2.7.4.22, 2.7.4.4), encoded by KPNIH16_RS23865 or WP_002892184.1 or WP_004151218.1 or WP_002922664.1 or KPNIH16_RS07195 or KPNIH16_RS11045.
- Cytidine + ITP(3-) => CMP + H+ + IDP(3-) in the cytoplasm. ITPcytidine 5-phosphotransferase (EC 2.7.4.14), encoded by KPNIH16_RS13630 or WP_002898160.1 or KPNIH16_RS19765 or WP_004151082.1.
- ATP + IDP(3-) <=> ADP + ITP(3-) in the cytoplasm. Nucleoside-Diphosphate Kinase (ATP:IDP) (EC 2.7.4.6), encoded by KPNIH16_RS07295 or WP_004144312.1.

Genes: WP_002886704.1, KPNIH16_RS12140, WP_002912741.1, KPNIH16_RS27340, 1128950.3.766_17.peg, WP_004151218.1, WP_002892184.1, KPNIH16_RS23865, WP_002883383.1, KPNIH16_RS06050, WP_002888649.1, KPNIH16_RS21050, WP_002922970.1, 1128950.3.1645.peg, 1128950.3.3215.peg, WP_004148975.1, KPNIH16_RS16120, KPNIH16_RS20750, KPNIH16_RS12145, KPNIH16_RS24745, KPNIH16_RS04075, KPNIH16_RS09995, KPNIH16_RS19605, WP_004144895.1, KPNIH16_RS25420, KPNIH16_RS27515, WP_002912442.1, WP_004151082.1, KPNIH16_RS19765, KPNIH16_RS13630, WP_002898160.1, WP_004151209.1, KPNIH16_RS13100, WP_004151145.1, KPNIH16_RS27520, KPNIH16_RS07195, KPNIH16_RS11045, WP_002922664.1, WP_002900674.1, KPNIH16_RS10340, KPNIH16_RS15075, WP_002910100.1, WP_002915158.1, KPNIH16_RS20440, WP_002887789.1, 1128950.3.1337.peg, 1128950.3.4183_17.peg, KPNIH16_RS12855, KPNIH16_RS20640, KPNIH16_RS23875, KPNIH16_RS06180, WP_002883220.1, 1128950.3.4184_19.peg, KPNIH16_RS07295, WP_004144312.1, 1128950.3.4172_16.peg, KPNIH16_RS23890, KPNIH16_RS09390, KPNIH16_RS07185, KPNIH16_RS19615, KPNIH16_RS26905, KPNIH16_RS19025, KPNIH16_RS19020, KPNIH16_RS19030, KPNIH16_RS26910, KPNIH16_RS12320, 1128950.3.1643_10.peg, 1128950.3.1644_9.peg, 1128950.3.1834_20.peg, KPNIH16_RS01805

Subsystem: Nucleotide interconversion